One subsystem of iYL1228 strain model KP12779, a genome-scale metabolic model of Klebsiella pneumoniae strain KP12779: 5 reactions and 8 genes.

1. Methylglyoxal synthase, EC 4.2.3.3
   Dihydroxyacetone phosphate → Methylglyoxal + Phosphate  (cytosol)
   Genes: mgsA

2. Aldose reductase (methylglyoxal), EC 1.1.1, 1.1.1.-
   H+ + Methylglyoxal + NADPH → Acetol cytosol + NADP+  (cytosol)
   Genes: yeaE or yghZ or dkgB or dkgA

3. D-Lactaldehyde:NAD+ 1-oxidoreductase, EC 1.1.1.78, 1.1.1.79
   H+ + Methylglyoxal + NADH → D-Lactaldehyde + NAD+  (cytosol)
   Genes: gldA

4. Lactoylglutathione lyase, EC 4.4.1.5
   Reduced glutathione + Methylglyoxal → (R)-S-Lactoylglutathione  (cytosol)
   Genes: gloA

5. Hydroxyacylglutathione hydrolase, EC 3.1.2.6
   H2O + (R)-S-Lactoylglutathione → Reduced glutathione + H+ + D-Lactate  (cytosol)
   Genes: gloB

Genes: yeaE, yghZ, dkgB, dkgA, gloB, gldA, gloA, mgsA

Subsystem: Methylglyoxal Metabolism